28091.9 (emmamglass/PATHGENN): fatty acid beta-oxidation II (peroxisome)
Organism: Neisseria weaveri
3 reactions and 2 genes.
The model file names no subsystems; reactions are grouped by the subsystem or pathway that their identifiers have in BiGG, VMH, KEGG or MetaCyc, so a group may be only a fragment of its pathway.
Gene identifiers with a prefix, such as ctc:CTC_01387, appear to be sequence matches in KEGG and can belong to other species.

1. Acyl-Coa Oxidase, EC 1.3.3.6
   Hexanoyl-CoA + O2 => (2E)-Hexenoyl-CoA + H2O2  (cytosol)
   Genes: ctc:CTC_01387 or sphz:E3D81_05400

2. Acyl-Coa Oxidase, EC 1.3.3.6
   Myristoyl-CoA + O2 => H2O2 + (2E)-Tetradecenoyl-CoA  (cytosol)
   Genes: sphz:E3D81_05400

3. Acyl-Coa Oxidase, EC 1.3.3.6
   O2 + Palmitoyl-CoA => H2O2 + (2E)-Hexadecenoyl-CoA  (cytosol)
   Genes: sphz:E3D81_05400